One subsystem of bigg_iAF692-sbml3 (dengxiao01/model_contorl), a genome-scale metabolic model of Methanosarcina barkeri str. Fusaro: 46 reactions and 45 genes.
The model file names no subsystems; reactions are grouped by the subsystem or pathway that their identifiers have in BiGG, VMH, KEGG or MetaCyc, so a group may be only a fragment of its pathway.

1. mnxr100611c3, EC 2.7.1.50
   ATP + 5-(2-hydroxyethyl)-4-methylthiazole => H(+) + ADP + 4-methyl-5-(2-phosphooxyethyl)-thiazole  (cytoplasm)
   Genes: thiM;Mbar_A3319

2. mnxr188922c3, EC 2.5.1.3
   4-amino-2-methyl-5-(diphosphooxymethyl)pyrimidine + H(+) + 4-methyl-5-(2-phosphooxyethyl)-thiazole => diphosphate + thiamine phosphate  (cytoplasm)
   Genes: thiE;Mbar_A3318

3. mnxr104898c3, EC 2.7.1.89
   H(+) + ADP + thiamine phosphate <=> ATP + thiamine  (cytoplasm)

4. mnxr104907c3, EC 2.7.4.16, 2.7.4.9
   thiamine diphosphate + ADP <=> ATP + thiamine phosphate  (cytoplasm)
   Genes: thiL;Mbar_A1035 or Mbar_A0131

5. mnxr101251c3, EC 2.7.1.-, 2.7.1.177
   L-threonine + ATP => O-phospho-L-threonine + H(+) + ADP  (cytoplasm)

6. mnxr104843c3, EC 4.1.1.81
   O-phospho-L-threonine + H(+) => CO2 + (R)-1-aminopropan-2-yl phosphate  (cytoplasm)
   Genes: Mbar_A3453

7. mnxr103400c3, EC 2.5.1.72
   iminosuccinate + dihydroxyacetone phosphate => H(+) + quinolinate + phosphate + 2 H2O  (cytoplasm)
   Genes: MBd0933 or nadA;Mbar_A1865

8. mnxr188515c3, EC 2.4.2.19
   5-phospho-alpha-D-ribose 1-diphosphate + 2 H(+) + quinolinate => nicotinate beta-D-ribonucleotide + diphosphate + CO2  (cytoplasm)
   Genes: Mbar_A1867 or Mbar_A1304

9. mnxr104858c3
   ATP + 1-deoxy-D-xylulose 5-phosphate + L-cysteine + L-tyrosine => 4-hydroxybenzyl alcohol + L-alanine + diphosphate + CO2 + H(+) + AMP + 4-methyl-5-(2-phosphooxyethyl)-thiazole + H2O  (cytoplasm)
   Genes: Mbar_A1238 and thiI;Mbar_A0010

10. mnxr95854c3, EC 2.3.1.47
   L-alanine + H(+) + 6-carboxyhexanoyl-CoA <=> CO2 + (S)-8-amino-7-oxononanoate + CoA  (cytoplasm)

11. mnxr138148c3, EC 2.8.1.6
   (4R,5S)-dethiobiotin + 2 sulfur <=> hydrogen sulfide + H(+) + biotin  (cytoplasm)
   Genes: pylB;Mbar_A0838

12. mnxr149177c3, EC 6.3.5.10
   4 L-glutamine + 4 ATP + Adenosyl cobyrinate diamide + 4 H2O => 4 ADP + 4 L-glutamate + adenosylcob(III)yrate + 4 phosphate  (cytoplasm)
   Genes: cobQ;Mbar_A3191

13. mnxr140043c3, EC 6.3.2.12, 6.3.2.17
   ATP + 7,8-dihydropteroate + L-glutamate => H(+) + 7,8-dihydrofolate + ADP + phosphate  (cytoplasm)
   Genes: Mbar_A2087 or thyA;Mbar_A0890

14. mnxr190914c3, EC 1.5.1.3, 1.5.1.5
   (6S)-5,6,7,8-tetrahydrofolate + NADP(+) <=> H(+) + 7,8-dihydrofolate + NADPH  (cytoplasm)

15. mnxr145080c3, EC 6.1.1.17, 6.1.1.24
   ATP + L-glutamate + a tRNAglu => diphosphate + AMP + L-Glutamyl-tRNA(Glu)  (cytoplasm)
   Genes: gltX;Mbar_A1470

16. mnxr145076c3, EC 1.2.1.70
   L-Glutamyl-tRNA(Glu) + NADPH => (S)-4-amino-5-oxopentanoate + NADP(+) + a tRNAglu  (cytoplasm)
   Genes: hemA;Mbar_A1462

17. mnxr99850c3, EC 5.4.3.8
   (S)-4-amino-5-oxopentanoate => 5-aminolevulinate  (cytoplasm)
   Genes: hemL;Mbar_A1464

18. mnxr103095c3, EC 4.2.1.24
   2 5-aminolevulinate => H(+) + porphobilinogen + 2 H2O  (cytoplasm)
   Genes: Mbar_A1463

19. mnxr100658c3, EC 2.5.1.61, 4.3.1.8
   4 porphobilinogen + H2O => hydroxymethylbilane + 4 NH4(+)  (cytoplasm)
   Genes: hemC;Mbar_A1465

20. mnxr105139c3, EC 4.2.1.75
   hydroxymethylbilane => uroporphyrinogen III + H2O  (cytoplasm)
   Genes: Mbar_A1792

21. mnxr189904c3, EC 2.1.1.107
   2 (S)-S-adenosyl-L-methionine + 6 H(+) + uroporphyrinogen III => 2 S-adenosyl-L-homocysteine + Precorrin 2  (cytoplasm)
   Genes: Mbar_A1461 and Mbar_A1791

22. mnxr146427c3, EC 1.3.1.76
   Precorrin 2 + NAD(+) => NADH + 9 H(+) + sirohydrochlorin  (cytoplasm)
   Genes: Mbar_A1461 and Mbar_A1791

23. mnxr146433c3, EC 4.99.1.4
   Fe(2+) + sirohydrochlorin => siroheme + 2 H(+)  (cytoplasm)
   Genes: Mbar_A1461 and Mbar_A1791

24. mnxr153405c3, EC 4.99.1.3
   Precorrin 2 + Co(2+) => 11 H(+) + cobalt-precorrin-2  (cytoplasm)
   Genes: cbiX;cfbA or cbiX;cfbA;Mbar_A2400

25. mnxr153225c3, EC 2.1.1.151
   (S)-S-adenosyl-L-methionine + cobalt-precorrin-2 => S-adenosyl-L-homocysteine + Cobalt-precorrin 3  (cytoplasm)
   Genes: Mbar_A0626

26. mnxr153228c3, EC 2.1.1.131
   (S)-S-adenosyl-L-methionine + Cobalt-precorrin 3 => S-adenosyl-L-homocysteine + Cobalt-precorrin 4  (cytoplasm)
   Genes: MBd4270 and Mbar_A0628 and Mbar_A0629

27. mnxr188487c3, EC 6.3.1.5, 6.3.5.1
   deamido-NAD(+) + ATP + NH4(+) => diphosphate + H(+) + AMP + NAD(+)  (cytoplasm)
   Genes: nadE;Mbar_A2320 or Mbar_A0269

28. mnxr101882c3, EC 2.7.1.23
   ATP + NAD(+) => H(+) + ADP + NADP(+)  (cytoplasm)
   Genes: nadK;Mbar_A2191

29. mnxr151449c3, EC 3.6.1.-
   Dihydroneopterin monophosphate + H2O => H(+) + a 7,8-dihydroneopterin + phosphate  (cytoplasm)

30. mnxr151976c3, EC 2.5.1.15
   4-aminobenzoate + (7,8-dihydropterin-6-yl)methyl diphosphate => diphosphate + 7,8-dihydropteroate  (cytoplasm)
   Genes: Mbar_A2459 or Mbar_A2314

31. mnxr153240c3, EC 1.3.1.54
   Cobalt-precorrin 6 + NADPH => NADP(+) + Cobalt-dihydro-precorrin 6  (cytoplasm)

32. mnxr188235c3, EC 2.7.1.49
   4-amino-5-hydroxymethyl-2-methylpyrimidine + ATP => 4-amino-2-methyl-5-(phosphooxymethyl)pyrimidine + H(+) + ADP  (cytoplasm)
   Genes: Mbar_A3501

33. mnxr103045c3, EC 2.7.4.7
   4-amino-2-methyl-5-(phosphooxymethyl)pyrimidine + ATP => 4-amino-2-methyl-5-(diphosphooxymethyl)pyrimidine + ADP  (cytoplasm)
   Genes: Mbar_A3501

34. mnxr188445c3, EC 2.1.2.11
   (6R)-5,10-methylene-5,6,7,8-tetrahydrofolate + 3-methyl-2-oxobutanoate + H2O => (6S)-5,6,7,8-tetrahydrofolate + 2-dehydropantoate  (cytoplasm)

35. mnxr97779c3, EC 1.1.1.169, 1.1.1.86
   H(+) + NADPH + 2-dehydropantoate => (R)-pantoate + NADP(+)  (cytoplasm)

36. mnxr102345c3, EC 6.3.2.1
   beta-alanine + ATP + (R)-pantoate => diphosphate + H(+) + AMP + (R)-pantothenate  (cytoplasm)
   Genes: Mbar_A3254

37. mnxr103050c3, EC 2.7.1.33
   ATP + (R)-pantothenate => H(+) + ADP + (R)-4'-phosphopantothenate  (cytoplasm)
   Genes: Mbar_A3255

38. mnxr188696c3, EC 6.3.2.5
   CTP + (R)-4'-phosphopantothenate + L-cysteine => CMP + diphosphate + H(+) + N-[(R)-4-phosphopantothenoyl]-L-cysteine  (cytoplasm)
   Genes: coaBC;Mbar_A3256

39. mnxr103098c3, EC 4.1.1.36
   H(+) + N-[(R)-4-phosphopantothenoyl]-L-cysteine => CO2 + (R)-4'-phosphopantetheine  (cytoplasm)
   Genes: coaBC;Mbar_A3256

40. mnxr190018c3, EC 2.5.1.17
   adenosylcob(III)inamide + triphosphate <=> ATP + cob(I)inamide  (cytoplasm)
   Genes: Mbar_A1365

41. mnxr190513c3, EC 2.7.7.62
   GTP + adenosylcob(III)inamide phosphate + H(+) => adenosylcob(III)inamide-GDP + diphosphate  (cytoplasm)
   Genes: Mbar_A3457

42. mnxr190886c3, EC 4.1.99.12
   D-ribulose 5-phosphate + H(+) => 2-hydroxy-3-oxobutyl phosphate + formate  (cytoplasm)
   Genes: ribB;Mbar_A1524

43. mnxr190944c3, EC 2.7.1.24
   3'-dephospho-CoA + ATP => H(+) + ADP + CoA  (cytoplasm)
   Genes: Mbar_A0975

44. mnxr96077c3, EC 4.1.1.11, 4.1.1.15
   L-aspartate + H(+) => CO2 + beta-alanine  (cytoplasm)
   Genes: mfnA;Mbar_A0977 or Mbar_A2744

45. mnxr97180c3, EC 6.3.3.3
   (4R,5S)-dethiobiotin + 3 H(+) + ADP + phosphate <=> (7R,8S)-7,8-diammoniononanoate + CO2 + ATP  (cytoplasm)

46. mnxr97512c3, EC 2.5.1.1, 2.5.1.10, 2.5.1.29
   dimethylallyl diphosphate + isopentenyl diphosphate => (2E)-geranyl diphosphate + diphosphate  (cytoplasm)
   Genes: Mbar_A1417

Genes: thiM;Mbar_A3319, hemC;Mbar_A1465, nadK;Mbar_A2191, Mbar_A3254, Mbar_A3501, Mbar_A3255, Mbar_A1463, coaBC;Mbar_A3256, MBd0933, nadA;Mbar_A1865, Mbar_A3453, Mbar_A1238, thiI;Mbar_A0010, thiL;Mbar_A1035, Mbar_A0131, Mbar_A1792, pylB;Mbar_A0838, Mbar_A2087, thyA;Mbar_A0890, hemA;Mbar_A1462, gltX;Mbar_A1470, Mbar_A1461, Mbar_A1791, cobQ;Mbar_A3191, Mbar_A2459, Mbar_A2314, Mbar_A0626, MBd4270, Mbar_A0628, Mbar_A0629, cbiX;cfbA, cbiX;cfbA;Mbar_A2400, nadE;Mbar_A2320, Mbar_A0269, Mbar_A1867, Mbar_A1304, thiE;Mbar_A3318, Mbar_A1365, Mbar_A3457, ribB;Mbar_A1524, Mbar_A0975, mfnA;Mbar_A0977, Mbar_A2744, Mbar_A1417, hemL;Mbar_A1464

Subsystem: Cofactor and Prosthetic Group Biosynthesis